One subsystem of Path2Models BMID000000142185, a genome-scale metabolic model of Candidatus Endolissoclinum patella L2: 3 reactions and 2 genes.
The model assigns no subsystems; reactions are grouped by the KEGG pathway of their KEGG reaction, so a group may be only a fragment of its pathway. Arrows are two-way because the pipeline did not curate directions.

- 2-oxoglutarate + L-tyrosine zwitterion <-> 3-(4-hydroxyphenyl)pyruvate + L-glutamate in the intracellular. L-tyrosine:2-oxoglutarate aminotransferase (EC 2.6.1.1, 2.6.1.5, 2.6.1.57, 2.6.1.9), encoded by A1OE_1367 or A1OE_741.
- H(+) + H2O + dioxygen + L-tyrosine zwitterion <-> H(+) + NH4(+) + 3-(4-hydroxyphenyl)pyruvate + hydrogen peroxide in the intracellular. L-Tyrosine:oxygen oxidoreductase (deaminating) (EC 1.4.3.2), encoded by A1OE_1367 or A1OE_741.
- pyruvate + L-tyrosine zwitterion <-> 3-(4-hydroxyphenyl)pyruvate + L-alanine zwitterion in the intracellular. L-tyrosine:pyruvate aminotransferase (EC 2.6.1.58), encoded by A1OE_1367 or A1OE_741.

Genes: A1OE_1367, A1OE_741

Subsystem: Tyrosine metabolism